SRR9206395.asm1 (Gibbons-Lab/2021_microbiome_course_data): Redox Metabolism
Organism: an organism or community that the file does not name
5 reactions and 5 genes.
The model file names no subsystems; reactions are grouped by the subsystem or pathway that their identifiers have in BiGG, VMH, KEGG or MetaCyc, so a group may be only a fragment of its pathway.

- Formaldehyde + H2O + Nicotinamide adenine dinucleotide => Formate + 2 H+ + Nicotinamide adenine dinucleotide - reduced in the cytosol. Aldehyde dehydrogenase  formaldehyde  NAD (EC 1.2.1.46), encoded by k141_28_199.
- 2 H+ [cytosol] + Menaquinol 8 [cytosol] + 0.5 O2 [cytosol] => H2O [cytosol] + 2 H+ [extracellular space] + Menaquinone 8 [cytosol]. CYTBD2, encoded by k141_39_74.
- Ethanolamine + Reduced FMN + O2 => Acetaldehyde + FMN C17H19N4O9P + Nitrite + 6 H+ in the cytosol. Nitronate Monooxygenase, encoded by k141_28_49.
- Carboxymycobactin T (R=8 carbon, final carbon is carboxyl group) [cytosol] + Iron (Fe3+) [extracellular space] => Iron(III) chelated carboxymycobactin T (R=8 carbon, final carbon is carboxyl group) [cytosol]. CMCBTFL, encoded by k141_39_274 and k141_39_275.
- Iron(III) chelated carboxymycobactin T (R=8 carbon, final carbon is carboxyl group) => Carboxymycobactin T (R=8 carbon, final carbon is carboxyl group) + Iron (Fe3+) + H+ in the cytosol. CMCBTFU, encoded by k141_39_274 and k141_39_275.